Cobalamin transport and metabolism - Solibacillus silvestris DSM 12223
KEGG pathway ssil04980
Organism: Solibacillus silvestris DSM 12223 (Prokaryotes > Bacteria > Bacilli > Solibacillus)
Derived from the reference map by orthology, which does not show that the pathway is active here.
Class: Organismal Systems > Digestive system

[Interactions and regulation (reference wiring, genes placed by orthology)]
* Key: -> activation, -| inhibition, => induced expression, =| repressed expression, --- binding, -+- dissociation, ..> indirect effect, -/- lost interaction, ... state change.
* SOLI23_01385 [MMAB]/SOLI23_04450 [MMAB] -> Cob(II)alamin (binding/association)
* Cobamide coenzyme -> SOLI23_10190 [MUT]/SOLI23_10195 [MUT]
* Cobamide coenzyme --- SOLI23_10185 [MMAA]
* SOLI23_10185 [MMAA] --- SOLI23_10190 [MUT]/SOLI23_10195 [MUT]

[Genes]
* SOLI23_01385: cobalamin adenosyltransferase [K00798; EC 2.5.1.17]
* SOLI23_04450: hypothetical protein [K00798; EC 2.5.1.17]
* SOLI23_10185: ATPase/protein kinase [K07588; EC 3.6.5.-]
* SOLI23_10190: methylmalonyl-CoA mutase [K01847; EC 5.4.99.2]
* SOLI23_10195: methylmalonyl-CoA mutase [K01847; EC 5.4.99.2]
* SOLI23_16525: methionine synthase [K00548; EC 2.1.1.13]
